One subsystem of NparisiiERTm1 (maureencarey/paradigm), a genome-scale metabolic model of an organism or community that the file does not name: 10 reactions and 2 genes.
The model file names no subsystems; reactions are grouped by the subsystem or pathway that their identifiers have in BiGG, VMH, KEGG or MetaCyc, so a group may be only a fragment of its pathway.

reaction | equation | compartment | EC | gene rule | PMID
Fatty acid  CoA ligase  Iso C140 | ATP + Coenzyme A + Fatty acid (Iso-C14:0) -> AMP + Iso C140 CoA + Diphosphate | cytosol | - | NEPG_02049-t26_1-p1 | -
Fatty acid  CoA ligase  anteiso C150 | ATP + Coenzyme A + Fatty acid (Anteiso-C15:0) -> AMP + Anteiso C150 CoA + Diphosphate | cytosol | - | NEPG_02049-t26_1-p1 | -
Fatty acid  CoA ligase  Iso C160 | ATP + Coenzyme A + Fatty acid (iso-C16:0) -> AMP + Iso C160 CoA + Diphosphate | cytosol | - | NEPG_02049-t26_1-p1 | -
Fatty acid  CoA ligase  Iso C170 | ATP + Coenzyme A + Fatty acid (Iso-C17:0) -> AMP + Iso C170 CoA + Diphosphate | cytosol | - | NEPG_02049-t26_1-p1 | -
Fatty acid  CoA ligase  anteiso C170 | ATP + Coenzyme A + Fatty acid (Anteiso-C17:0) -> AMP + Anteiso C170 CoA + Diphosphate | cytosol | - | NEPG_02049-t26_1-p1 | -
Phosphatidate cytidylyltransferase | 0.01 1 2 diacyl sn glycerol 3 phosphate + CTP + H+ -> 0.01 CDPdiacylglycerol B subtilis + Diphosphate | cytosol | - | NEPG_00119-t26_1-p1 | -
Fatty acid  CoA ligase  anteiso C171 | ATP + Coenzyme A + Fatty acid (Anteiso-C17:1) -> AMP + Anteiso C171 CoA + Diphosphate | cytosol | - | NEPG_02049-t26_1-p1 | -
Fatty acid  CoA ligase  Iso C161 | ATP + Coenzyme A + Fatty acid (Iso-C16:1) -> AMP + Iso C161 CoA + Diphosphate | cytosol | - | NEPG_02049-t26_1-p1 | -
Fatty acid  CoA ligase  Iso C150 | ATP + Coenzyme A + Fatty acid (Iso-C15:0) -> AMP + Iso C150 CoA + Diphosphate | cytosol | - | NEPG_02049-t26_1-p1 | -
Fatty acid  CoA ligase  Iso C171 | ATP + Coenzyme A + Fatty acid (Iso-C17:1) -> AMP + Iso C171 CoA + Diphosphate | cytosol | - | NEPG_02049-t26_1-p1 | -

Subsystem: Lipids